Cardiolipin Biosynthesis CL(8:0/i-19:0/a-21:0/a-21:0) (SMP0466359)

Organism: Homo sapiens
Category: Metabolite Pathway / Metabolic

Summary
Cardiolipin (CL) is an important component of the inner mitochondrial membrane where it constitutes about 20% of the total lipid composition. It is essential for the optimal function of numerous enzymes that are involved in mitochondrial energy metabolism (Wikipedia). Cardiolipin biosynthesis occurs mainly in the mitochondria, but there also exists an alternative synthesis route for CDP-diacylglycerol that takes place in the endoplasmic reticulum. This second route may supplement this pathway. All membrane-localized enzymes are coloured dark green in the image. First, dihydroxyacetone phosphate (or glycerone phosphate) from glycolysis is used by the cytosolic enzyme glycerol-3-phosphate dehydrogenase [NAD(+)] to synthesize sn-glycerol 3-phosphate. Second, the mitochondrial outer membrane enzyme glycerol-3-phosphate acyltransferase esterifies an acyl-group to the sn-1 position of sn-glycerol 3-phosphate to form 1-acyl-sn-glycerol 3-phosphate (lysophosphatidic acid or LPA). Third, the enzyme 1-acyl-sn-glycerol-3-phosphate acyltransferase converts LPA into phosphatidic acid (PA or 1,2-diacyl-sn-glycerol 3-phosphate) by esterifying an acyl-group to the sn-2 position of the glycerol backbone. PA is then transferred to the inner mitochondrial membrane to continue cardiolipin synthesis. Fourth, magnesium-dependent phosphatidate cytidylyltransferase catalyzes the conversion of PA into CDP-diacylglycerol. Fifth, CDP-diacylglycerol--glycerol-3-phosphate 3-phosphatidyltransferase synthesizes phosphatidylglycerophosphate (PGP). Sixth, phosphatidylglycerophosphatase and protein-tyrosine phosphatase dephosphorylates PGP to form phosphatidylglycerol (PG). Last, cardiolipin synthase catalyzes the synthesis of cardiolipin by transferring a phosphatidyl group from a second CDP-diacylglycerol to PG. It requires a divalent metal cation cofactor.

References
PMID 16678169, PMID 21173190, PMID 22409430, PMID 18238778, PMID 24549054, PMID 7772607, PMID 14702039, PMID 17974005